One subsystem of 28118.6 (emmamglass/PATHGENN), a genome-scale metabolic model of Odoribacter splanchnicus: 6 reactions and 7 genes.
The model file names no subsystems; reactions are grouped by the subsystem or pathway that their identifiers have in BiGG, VMH, KEGG or MetaCyc, so a group may be only a fragment of its pathway.
The model names genes by KEGG entries, such as ctc:CTC_01387. These are probably homologs, not this organism's own genes.

1. Butanoyl-CoA:oxygen 2-oxidoreductase, EC 1.3.3.6, 1.3.8.1, 1.3.99.-
   Butyryl-CoA + FAD <=> Crotonyl-CoA + FADH2  (cytosol)
   Genes: ctc:CTC_01387 or osp:Odosp_3179 or fnu:FN1424 or lbj:LBJ_1648 or osp:Odosp_2054

2. Probable Enoyl-Coa Hydratase/Isomerase, EC 4.2.1.-, 4.2.1.17, 4.2.1.55
   H2O + Crotonyl-CoA <=> (S)-3-Hydroxybutyryl-CoA  (cytosol)
   Genes: osp:Odosp_3182

3. primary_alcohol:NAD+ oxidoreductase, EC 1.1.1.1, 1.1.1.71
   1-Alcohol + NAD <=> RCHO + NADH + H+  (cytosol)
   Genes: bfr:BF1290

4. Lauroyl-CoA:(acceptor) 2,3-oxidoreductase, EC 1.3.3.6, 1.3.99.-, 1.3.99.13
   (2E)-Dodecenoyl-CoA + FADH2 => Lauroyl-CoA + FAD  (cytosol)
   Genes: lbj:LBJ_1648

5. Octanoyl-CoA:oxygen 2-oxidoreductase, EC 1.3.3.6, 1.3.99.-, 1.3.99.13
   (2E)-Octenoyl-CoA + FADH2 => Octanoyl-CoA + FAD  (cytosol)
   Genes: lbj:LBJ_1648

6. Decanoyl-CoA:(acceptor) 2,3-oxidoreductase, EC 1.3.3.6, 1.3.99.-, 1.3.99.13
   (2E)-Decenoyl-CoA + FADH2 => Decanoyl-CoA + FAD  (cytosol)
   Genes: lbj:LBJ_1648

Subsystem: Fatty Acid Degradation